Organism: Rattus norvegicus
Category: Metabolic

Description:
A triglyceride (TG, triacylglycerol, TAG, or triacylglyceride) is an ester derived from glycerol and three fatty acids. Triglycerides are the main constituents of body fat in humans and other animals, as well as vegetable fat. They are also present in the blood to enable the bidirectional transference of adipose fat and blood glucose from the liver, and are a major component of human skin oils (Wikipedia). De novo biosynthesis of triglycerides is also known as the phosphatidic acid pathway, and it is mainly associated with the liver and adipose tissue. All membrane-localized enzymes are coloured dark green in the image. First, dihydroxyacetone phosphate (or glycerone phosphate) from glycolysis is used by the cytosolic enzyme glycerol-3-phosphate dehydrogenase [NAD(+)] to synthesize sn-glycerol 3-phosphate. Second, the mitochondrial outer membrane enzyme glycerol-3-phosphate acyltransferase esterifies an acyl-group to the sn-1 position of sn-glycerol 3-phosphate to form 1-acyl-sn-glycerol 3-phosphate (lysophosphatidic acid or LPA). The next three steps are localized to the endoplasmic reticulum membrane. The enzyme 1-acyl-sn-glycerol-3-phosphate acyltransferase converts LPA into phosphatidic acid (1,2-diacyl-sn-glycerol 3-phosphate) by esterifying an acyl-group to the sn-2 position of the glycerol backbone. Next, magnesium-dependent phosphatidate phosphatase catalyzes the conversion of phosphatidic acid into diacylglycerol. Last, the enzyme diacylglycerol O-acyltransferase synthesizes triacylglycerol from diacylglycerol and a fatty acyl-CoA.

Proteins:
Glycerol-3-phosphate dehydrogenase [NAD(+)] (Gpd1l, D3ZAP9); Glycerol-3-phosphate acyltransferase 2, mitochondrial (Gpat2, D3ZI76); 1-acylglycerol-3-phosphate O-acyltransferase 1; Lipin 2; Diacylglycerol O-acyltransferase 1 (Dgat1, Q9ERM3)

Metabolites:
Anteisotridecanoyl-CoA; Coenzyme A; DG(21:0/8:0/0:0); Dihydroxyacetone phosphate; Glycerol 3-phosphate; Heneicosanoyl-CoA; Hydrogen Ion; LPA(21:0/0:0); NAD; NADH; Octanoyl-CoA; PA(21:0/8:0); Phosphate; TG(21:0/8:0/a-13:0); Water

Steps:
1. NADH + Dihydroxyacetone phosphate + Hydrogen Ion => NAD + Glycerol 3-phosphate; catalyst: Glycerol-3-phosphate dehydrogenase [NAD(+)], cytoplasmic (Gpd1l)
2. Heneicosanoyl-CoA + Glycerol 3-phosphate => Coenzyme A + LPA(21:0/0:0); catalyst: Glycerol-3-phosphate acyltransferase 2, mitochondrial (Gpat2)
3. Transport: LPA(21:0/0:0) [Mitochondrial Outer Membrane] => LPA(21:0/0:0) [Endoplasmic Reticulum Membrane]
4. LPA(21:0/0:0) + Octanoyl-CoA => Coenzyme A + PA(21:0/8:0); catalyst: 1-acylglycerol-3-phosphate O-acyltransferase 1
5. Water + PA(21:0/8:0) => DG(21:0/8:0/0:0) + Phosphate; catalyst: Lipin 2
6. Anteisotridecanoyl-CoA + DG(21:0/8:0/0:0) => Coenzyme A + TG(21:0/8:0/a-13:0); catalyst: Diacylglycerol O-acyltransferase (Dgat1)

Linked pathways:
Glycolysis via Dihydroxyacetone phosphate

Pathway: De Novo Triacylglycerol Biosynthesis TG(21:0/8:0/a-13:0) (SMP0105883, PW106924)